One subsystem of 585528.6 (emmamglass/bacterialvaginosis_interactions), a genome-scale metabolic model of Gardnerella vaginalis ATCC 14018 = JCM 11026: 4 reactions and 1 gene.
The model file names no subsystems; reactions are grouped by the subsystem or pathway that their identifiers have in BiGG, VMH, KEGG or MetaCyc, so a group may be only a fragment of its pathway.
Gene identifiers with a prefix, such as metg:HT051_02635, appear to be sequence matches in KEGG and can belong to other species.

reaction | equation | compartment | EC | gene rule | PMID
Glycochenodeoxycholate amidohydrolase | Glycochenodeoxycholate + H2O <=> Chenodiol + Glycine | cytosol | 3.5.1.24 | metg:HT051_02635 | -
Glycocholate amidohydrolase | Glycocholate + H2O <=> Cholate + Glycine | cytosol | 3.5.1.24 | metg:HT051_02635 | -
Taurocholate amidohydrolase | Taurocholate + H2O <=> Taurine + Cholate | cytosol | 3.5.1.24 | metg:HT051_02635 | -
chenodeoxycholoyltaurine amidohydrolase | Taurochenodeoxycholate + H2O <=> Taurine + Chenodiol | cytosol | 3.5.1.24, 3.5.1.74 | metg:HT051_02635 | -

Subsystem: Primary bile acid biosynthesis